Cell Envelope Biosynthesis in an organism or community that the file does not name
Subsystem of bin25.mdl (vicru93/Community-scale-metabolic-modelling-in-AD), a genome-scale metabolic model of an organism or community that the file does not name. It holds 3 reactions and 2 genes.
The model file names no subsystems; reactions are grouped by the subsystem or pathway that their identifiers have in BiGG, VMH, KEGG or MetaCyc, so a group may be only a fragment of its pathway.

- ATP + ACP + hexadecenoate => PPi + AMP + 2 H+ + Hexadecenoyl-ACP in the cytosol. acyl-[acyl-carrier-protein] synthetase  (n-C16:1) (EC 6.2.1.20), encoded by bin25_SPAdes_re-assembly_contigs.fa_assembly.RAST.CDS.88 and bin25_SPAdes_re-assembly_contigs.fa_assembly.RAST.CDS.88_mRNA.
- ATP + ddca + ACP => PPi + AMP + H+ + Dodecanoyl-ACP in the cytosol. laurate-[acyl-carrier-protein] ligase (EC 6.2.1.20), encoded by bin25_SPAdes_re-assembly_contigs.fa_assembly.RAST.CDS.88 and bin25_SPAdes_re-assembly_contigs.fa_assembly.RAST.CDS.88_mRNA.
- ATP + ACP + tetradecenoate => PPi + AMP + 2 H+ + Tetradecenoyl-ACP in the cytosol. acyl-[acyl-carrier-protein] synthetase  (n-C14:1) (EC 6.2.1.20), encoded by bin25_SPAdes_re-assembly_contigs.fa_assembly.RAST.CDS.88 and bin25_SPAdes_re-assembly_contigs.fa_assembly.RAST.CDS.88_mRNA.

Genes: bin25_SPAdes_re-assembly_contigs.fa_assembly.RAST.CDS.88, bin25_SPAdes_re-assembly_contigs.fa_assembly.RAST.CDS.88_mRNA